AGORA2 Escherichia coli DEC11E: Histidine metabolism
Organism: Escherichia coli DEC11E
16 reactions and 18 genes.

reaction | equation | compartment | EC | gene rule | PMID
ATPPRT: ATP phosphoribosyltransferase | ATP + 5-Phospho-alpha-D-ribose 1-diphosphate → Diphosphate + 1-(5-Phosphoribosyl)-ATP | cytosol | 2.4.2.17 | 868190.3.2318_1.peg | -
PRATPP: phosphoribosyl-ATP pyrophosphatase | H2O + 1-(5-Phosphoribosyl)-ATP → H+ + Diphosphate + 1-(5-Phosphoribosyl)-AMP | cytosol | 3.6.1.31 | 868190.3.2325_5_4.peg | -
PRAMPC: phosphoribosyl-AMP cyclohydrolase | H2O + 1-(5-Phosphoribosyl)-AMP → 1-(5-Phosphoribosyl)-5-[(5-phosphoribosylamino)methylideneamino]imidazole-4-carboxamide | cytosol | 3.5.4.19 | 868190.3.2325_5_4.peg | -
PRMICI: 1-(5-phosphoribosyl)-5-[(5-phosphoribosylamino)methylideneamino)imidazole-4-carboxamide isomerase | 1-(5-Phosphoribosyl)-5-[(5-phosphoribosylamino)methylideneamino]imidazole-4-carboxamide ⇌ 5-[(5-phospho-1-deoxyribulos-1-ylamino)methylideneamino]-1-(5-phosphoribosyl)imidazole-4-carboxamide | cytosol | 5.3.1.16 | 868190.3.2323_6.peg | -
IG3PS: Imidazole-glycerol-3-phosphate synthase | L-glutamine + 5-[(5-phospho-1-deoxyribulos-1-ylamino)methylideneamino]-1-(5-phosphoribosyl)imidazole-4-carboxamide → 5-Amino-1-(5-Phospho-D-ribosyl)imidazole-4-carboxamide + D-erythro-1-(Imidazol-4-yl)glycerol 3-phosphate + L-glutamate + H+ | cytosol | 2.4.2.- | 868190.3.2322_7.peg | -
IGPDH: imidazoleglycerol-phosphate dehydratase | D-erythro-1-(Imidazol-4-yl)glycerol 3-phosphate → H2O + 3-(Imidazol-4-yl)-2-oxopropyl phosphate | cytosol | 4.2.1.19 | 868190.3.2321_11_8.peg | -
HSTPTr: Histidinol-phosphate aminotransferase (EC 2.6.1.9) | 2-Oxoglutarate + L-Histidinol phosphate ⇌ L-glutamate + 3-(Imidazol-4-yl)-2-oxopropyl phosphate | cytosol | 2.6.1.9 | 868190.3.2320_9.peg | -
FGLU: formimidoylglutamase | N-Formimidoyl-L-glutamate + H2O + H+ → Formamide + L-glutamate | cytosol | 3.5.3.8 | BD12_RS02765 | -
HISTP: histidinol-phosphatase | H2O + L-Histidinol phosphate → L-Histidinol + phosphate | cytosol | 3.1.3.15 | 868190.3.2321_11_8.peg | -
HISTD: histidinol dehydrogenase | H2O + L-Histidinol + 2 NAD+ → 3 H+ + L-histidine + 2 NADH | cytosol | 1.1.1.23 | 868190.3.2319_15.peg | -
HISDC: Histidine Decarboxylase | H+ + L-histidine → CO2 + Histamine | cytosol | 4.1.1.22, 4.1.1.28 | WP_001005572.1 or BD12_RS03035 | -
HISTDOX: L-histidinol:NAD+ oxidoreductase | L-Histidinol + NAD+ ⇌ H+ + L-Histidinal + NADH | cytosol | - | (WP_001342580.1 or BD12_RS12845) or (BD12_RS12845 or WP_001342580.1) | -
HISTLOX: L-histidinal:NAD+ oxidoreductase | H2O + L-Histidinal + NAD+ → 2 H+ + L-histidine + NADH | cytosol | - | (WP_001342580.1 or BD12_RS12845) or (BD12_RS12845 or WP_001342580.1) | -
IMACTD: Imidazole Acetaldeyde Dehydrogenase | H2O + imidazole-4-acetaldehyde + NAD+ → 2 H+ + imidazol-4-ylacetate + NADH | cytosol | 1.2.1.3 | WP_001075714.1 or WP_000153502.1 or WP_000115948.1 or WP_001435653.1 | -
INHINDH: iad[c] amidohydrolase | H2O + Indole-3-acetamide → indole-3-acetate + Ammonium | cytosol | 3.5.1.4 | BD12_RS22030 | -
NFASPAH: N-Formyl-L-aspartate amidohydrolase | H2O + N-Formyl-L-aspartate ⇌ L-aspartate + Formate | cytosol | - | BD12_RS14675 | -

Genes: 868190.3.2318_1.peg, BD12_RS02765, WP_001005572.1, BD12_RS03035, 868190.3.2319_15.peg, WP_001342580.1, BD12_RS12845, 868190.3.2321_11_8.peg, 868190.3.2320_9.peg, 868190.3.2322_7.peg, WP_001075714.1, WP_000153502.1, WP_000115948.1, WP_001435653.1, BD12_RS22030, BD12_RS14675, 868190.3.2325_5_4.peg, 868190.3.2323_6.peg